One subsystem of ArabidopsisCoreModel (antoniofranky/COCOA.jl), a genome-scale metabolic model of an organism or community that the file does not name: 3 reactions and 42 genes.

1. NADH dehydrogenase (Q), EC 7.1.1.2
   5 H+ [mitochondrion] + NADH [mitochondrion] + Ubiquinone [mitochondrion] => NAD+ [mitochondrion] + Ubiquinol [mitochondrion] + 4 H+ [intermembraneSpace]
   Genes: (ND1 or ND1 or ND1) and (ND2 or ND2) and ND3 and (ND4 or ND4L) and (ND5 or ND5 or ND5) and ND6 and NAD7 and NAD9 and EMB1467 and At5g11770 and (At1g79010 or At1g16700) and At5g08530 and At4g02580

2. Cytc reductase, EC 7.1.1.8
   2 H+ [mitochondrion] + Ubiquinol [mitochondrion] + 2 Oxidized cytochrome c [mitochondrion] => Ubiquinone [mitochondrion] + 4 H+ [intermembraneSpace] + 2 Reduced cytochrome c [mitochondrion]
   Genes: (MPPalpha1 or MPPalpha2) and MPPbeta and (MT-CYB or MT-CYB) and (CYC1-1 or CYC1-2) and (UCR1-2 or UCR1-1) and (QCR6-2 or QCR6-1) and (QCR7-1 or QCR7-2) and (UCRQ-1 or UCRQ-2) and QCR9

3. Cytc oxidase, EC 7.1.1.9
   8 H+ [mitochondrion] + 4 Reduced cytochrome c [mitochondrion] + O2 [mitochondrion] => 2 H2O [mitochondrion] + 4 H+ [intermembraneSpace] + 4 Oxidized cytochrome c [mitochondrion]
   Genes: COX1 and COX2 and COX3 and (COX5B-1 or COX5B-2) and (At2g47380 or At3g62400 or At5g61310) and ELI1 and (COX6B-1 or COX6B-2 or COX6B-3)

Genes: ND1, ND2, ND3, ND4, ND4L, ND5, ND6, NAD7, NAD9, EMB1467, At5g11770, At1g79010, At1g16700, At5g08530, At4g02580, MPPalpha1, MPPalpha2, MPPbeta, MT-CYB, CYC1-1, CYC1-2, UCR1-2, UCR1-1, QCR6-2, QCR6-1, QCR7-1, QCR7-2, UCRQ-1, UCRQ-2, QCR9, COX1, COX2, COX3, COX5B-1, COX5B-2, At2g47380, At3g62400, At5g61310, ELI1, COX6B-1, COX6B-2, COX6B-3

Subsystem: oxidative phosphorylation